GCA_003269275.1 (dienerlab/2026_strain_course): biotin-carboxyl carrier protein assembly
Organism: an organism or community that the file does not name
6 reactions and 2 genes.

1. Acetyl-CoA carbon-dioxide ligase (rxn05321_c0), EC 2.1.3.15
   Acetyl-CoA + carboxybiotin → Malonyl-CoA + BIOT  (cytosol)
   Genes: QLTS01000008_1_95

2. Biotin:CoA ligase (AMP-forming) (rxn00792_c0), EC 6.3.4.15
   ATP + BIOT → PPi + Biotinyl-5-AMP  (cytosol)
   Genes: QLTS01000002_1_9

3. Biotinyl-5'-AMP:apo-[carboxylase] ligase (AMP-forming) (rxn06864_c0), EC 6.3.4.15
   Biotinyl-5-AMP + Apo-[carboxylase] → H+ + AMP + Holo-[carboxylase]  (cytosol)
   Genes: QLTS01000002_1_9

4. biotin-carboxyl-carrier-protein:carbon-dioxide ligase (ADP-forming) (rxn06672_c0), EC 6.3.4.14
   ATP + H2CO3 + Holo-[carboxylase] → Phosphate + H+ + ADP + Carboxybiotin-carboxyl-carrier protein  (cytosol)
   Genes: QLTS01000008_1_95

5. Acetyl-CoA:carbon-dioxide ligase (ADP-forming) (rxn06673_c0), EC 2.1.3.15
   Acetyl-CoA + Carboxybiotin-carboxyl-carrier protein → Malonyl-CoA + Holo-[carboxylase]  (cytosol)
   Genes: QLTS01000008_1_95

6. Biotin:apo-[acetyl-CoA:carbondioxide ligase (ADP-forming)] ligase (AMP-forming) (rxn06726_c0), EC 6.3.4.15
   ATP + BIOT + Apo-[acetyl-CoA carboxylase] → PPi + H+ + AMP + Holo-[acetyl-CoA carboxylase]  (cytosol)
   Genes: QLTS01000002_1_9